A KEGG organism pathway
Organism: Escherichia coli UM146 (Prokaryotes > Bacteria > Enterobacteria > Escherichia)
Projected from a reference pathway through KEGG orthologs, so not all of it need apply to this organism.

Genes:
  UM146_08250: glyceraldehyde-3-phosphate dehydrogenase [K00134; EC 1.2.1.12]
  UM146_09925: glyceraldehyde-3-phosphate dehydrogenase [K00134; EC 1.2.1.12]

The pathway described above: Pathogenic Escherichia coli infection - Escherichia coli UM146
KEGG pathway elu05130
Class: Human Diseases > Infectious disease: bacterial
